One subsystem of Gut microbiome atlas model msp_1049, a genome-scale metabolic model of [Clostridium] sp. CAG:451 (metagenomic species pangenome msp_1049): 39 reactions.
The model file names no subsystems; reactions are grouped by the subsystem or pathway that their identifiers have in BiGG, VMH, KEGG or MetaCyc, so a group may be only a fragment of its pathway.

1. Cytidine-5'-monophosphate phosphoribo(deoxyribo)hydrolase, EC 3.2.2.10
   H2O + CMP ⇌ ribose-5-phosphate + Cytosine  (cytosol)

2. Uracil hydro-lyase (adding D-ribose 5-phosphate), EC 4.2.1.70
   Uracil + ribose-5-phosphate → H2O + Pseudouridine 5'-phosphate  (cytosol)

3. Cytosine aminohydrolase, EC 3.5.4.1
   H2O + H+ + Cytosine → NH3 + Uracil  (cytosol)

4. Uridine:orthophosphate ribosyltransferase, EC 2.4.2.2, 2.4.2.3
   Phosphate + H+ + Uridine ⇌ Uracil + Ribose 1-phosphate  (cytosol)

5. deoxyuridine:orthophosphate 2-deoxy-D-ribosyltransferase, EC 2.4.2.1, 2.4.2.4, 2.4.2.23, 2.4.2.2
   Phosphate + H+ + Deoxyuridine ⇌ Uracil + deoxyribose-1-phosphate  (cytosol)

6. Thymidine:orthophosphate deoxyribosyltransferase, EC 2.4.2.4
   Phosphate + H+ + Thymidine ⇌ Thymine + deoxyribose-1-phosphate  (cytosol)

7. Cytidine:orthophosphate alpha-D-ribosyltransferase, EC 2.4.2.2
   Phosphate + H+ + Cytidine ⇌ Cytosine + Ribose 1-phosphate  (cytosol)

8. Cytidine-5'-monophosphate phosphohydrolase, EC 3.1.3.5, 3.1.3.5
   H2O + CMP → Phosphate + H+ + Cytidine  (cytosol)

9. ATP:cytidine 5'-phosphotransferase, EC 2.7.1.48
   ATP + Cytidine → ADP + CMP  (cytosol)

10. UTP:cytidine 5'-phosphotransferase, EC 2.7.1.48
   UTP + Cytidine → UDP + CMP  (cytosol)

11. GTP:cytidine 5'-phosphotransferase, EC 2.7.1.48
   GTP + Cytidine → GDP + CMP  (cytosol)

12. ITP:cytidine 5'-phosphotransferase, EC 2.7.1.48
   ITP + Cytidine → CMP + IDP  (cytosol)

13. Cytidine aminohydrolase, EC 3.5.4.5
   H2O + H+ + Cytidine → NH3 + Uridine  (cytosol)

14. ATP:uridine 5'-phosphotransferase, EC 2.7.1.48
   ATP + Uridine → ADP + UMP  (cytosol)

15. ATP:nucleoside-phosphate phosphotransferase, EC 2.7.4.4, 2.7.4.14, 2.7.4.22, 2.7.4.-
   ATP + UMP ⇌ ADP + UDP  (cytosol)

16. Uridine 5'-monophosphate phosphohydrolase, EC 3.1.3.5, 3.1.3.5
   H2O + UMP → Phosphate + H+ + Uridine  (cytosol)

17. UTP:uridine 5'-phosphotransferase, EC 2.7.1.48
   UTP + Uridine → UDP + UMP  (cytosol)

18. GTP:uridine 5'-phosphotransferase, EC 2.7.1.48
   GTP + Uridine → GDP + UMP  (cytosol)

19. ITP:uridine 5'-phosphotransferase, EC 2.7.1.48
   ITP + Uridine → IDP + UMP  (cytosol)

20. dGTP:uridine 5'-phosphotransferase, EC 2.7.1.48
   dGTP + Uridine → UMP + dGDP  (cytosol)

21. dUTP:uridine 5'-phosphotransferase, EC 2.7.1.48
   Uridine + dUTP → UMP + dUDP  (cytosol)

22. ATP:dTMP phosphotransferase, EC 2.7.4.4, 2.7.4.9
   ATP + dUMP ⇌ ADP + dUDP  (cytosol)

23. dGTP:cytidine 5'-phosphotransferase, EC 2.7.1.48
   dGTP + Cytidine → CMP + dGDP  (cytosol)

24. dUTP:cytidine 5'-phosphotransferase, EC 2.7.1.48
   dUTP + Cytidine → CMP + dUDP  (cytosol)

25. ATP:CMP phosphotransferase, EC 2.7.4.14
   ATP + CMP ⇌ ADP + CDP  (cytosol)

26. UTP:ammonia ligase(ADP-forming), EC 6.3.4.2
   ATP + NH3 + UTP ⇌ ADP + Phosphate + CTP + 2 H+  (cytosol)

27. UTP:ammonia ligase(ADP-forming), EC 6.3.4.2
   H2O + ATP + L-Glutamine + UTP → ADP + Phosphate + L-Glutamate + CTP + 2 H+  (cytosol)

28. 5-Methylcytosine aminohydrolase, EC 3.5.4.1
   H2O + H+ + 5-Methylcytosine → NH3 + Thymine  (cytosol)

29. ATP:dTMP phosphotransferase, EC 2.7.4.12, 2.7.4.9
   ATP + dTMP ⇌ ADP + dTDP  (cytosol)

30. Deoxycytidine aminohydrolase, EC 3.5.4.14, 3.5.4.5
   H2O + H+ + Deoxycytidine → NH3 + Deoxyuridine  (cytosol)

31. ATP:deoxyuridine 5'-phosphotransferase, EC 2.7.1.21
   ATP + Deoxyuridine → ADP + dUMP  (cytosol)

32. 5'-nucleotidase (dUMP), EC 3.1.3.5, 3.1.3.5
   H2O + dUMP → Phosphate + H+ + Deoxyuridine  (cytosol)

33. 2',3'-Cyclic UMP 3'-nucleotidohydrolase, EC 3.1.4.16
   H2O + 2',3'-Cyclic UMP → 3'-UMP  (cytosol)

34. Uridine 3'-monophosphate phosphohydrolase, EC 3.1.3.6
   H2O + 3'-UMP → Phosphate + H+ + Uridine  (cytosol)

35. 2',3'-Cyclic CMP 3'-nucleotidohydrolase, EC 3.1.4.16
   H2O + 2',3'-Cyclic CMP → 3'-CMP  (cytosol)

36. Cytidine 3'-phosphate phosphohydrolase, EC 3.1.3.6
   H2O + 3'-CMP → Phosphate + H+ + Cytidine  (cytosol)

37. Ribonucleotide reductase: UTP, EC 1.17.4.2
   UTP + trdrd → H2O + dUTP + trdox  (cytosol)

38. dUTP nucleotidohydrolase, EC 3.6.1.19, 3.6.1.23
   H2O + dUTP → PPi + dUMP  (cytosol)

39. TRDR, EC 1.6.4.5, 1.8.1.9
   NADP + trdrd → NADPH + H+ + trdox  (cytosol)

Subsystem: Pyrimidine metabolism